Lipoic acid metabolism in Escherichia coli O139:H28 (strain E24377A / ETEC)
Subsystem of Path2Models BMID000000141502, a genome-scale metabolic model of Escherichia coli O139:H28 (strain E24377A / ETEC). It holds 6 reactions and 4 genes.
The model assigns no subsystems; reactions are grouped by the KEGG pathway of their KEGG reaction, so a group may be only a fragment of its pathway. Arrows are two-way because the pipeline did not curate directions.

- AMP + a [lipoyl-carrier protein] N6-lipoyl-L-lysine <-> lipoyl-AMP(1-) + apoprotein in the intracellular. R07771 (EC 2.7.7.63), encoded by EcE24377A_4985. KEGG R07771.
- H(+) + lipoate + ATP <-> diphosphate(3-) + lipoyl-AMP(1-) in the intracellular. ATP:lipoate adenylyltransferase (EC 2.7.7.63), encoded by EcE24377A_4985 or MetaCyc_GH7P_4964_MONOMER. KEGG R07770.
- holo-[acyl-carrier protein] + a [lipoyl-carrier protein] N6-lipoyl-L-lysine <-> Lipoyl-[acp] + apoprotein in the intracellular. lipoyl-[acp]:protein N6-lipoyltransferase (EC 2.3.1.181), encoded by EcE24377A_0655. KEGG R07769.
- 2 5'-deoxyadenosine + 2 L-methionine zwitterion + Lipoyl-[acp] <-> 2 S-adenosyl-L-methionine + 2 a sulfur acceptor + octanoyl-[acyl-carrier protein] in the intracellular. octanoyl-[acp]:sulfur sulfurtransferase (EC 2.8.1.8), encoded by EcE24377A_0652. KEGG R07768.
- 2 5'-deoxyadenosine + 2 L-methionine zwitterion + a [lipoyl-carrier protein] N6-lipoyl-L-lysine <-> 2 S-adenosyl-L-methionine + Protein N6-(octanoyl)lysine + 2 a sulfur acceptor in the intracellular. protein N6-(octanoyl)lysine:sulfur sulfurtransferase (EC 2.8.1.8), encoded by EcE24377A_0652. KEGG R07767.
- apoprotein + octanoyl-[acyl-carrier protein] <-> Protein N6-(octanoyl)lysine + holo-[acyl-carrier protein] in the intracellular. octanoyl-[acp]:protein N6-octanoyltransferase (EC 2.3.1.181), encoded by EcE24377A_0655. KEGG R07766.

Genes: EcE24377A_0652, EcE24377A_0655, EcE24377A_4985, MetaCyc_GH7P_4964_MONOMER